output_orthofinder_from_HS (PaulineGHG/aucomana): adeninyl adenosylcobamide biosynthesis from adenosylcobinamide-GDP
Organism: an organism or community that the file does not name
3 reactions and 3 genes.

- β-nicotinate D-ribonucleotide + adenine -> nicotinate + adenine ribotide phosphate + H+ in the cytosol. nicotinate-nucleotide--dimethylbenzimidazole phosphoribosyltransferase, encoded by SF2059.
- adenosylcobinamide-GDP + adenine ribotide phosphate -> Coα-[α-(adenin-9-yl)]-Coβ-adenosylcobamide 5'-phosphate + GMP + H+ in the cytosol. cobalamin 5'-phosphate synthase, encoded by SF2060.
- Coα-[α-(adenin-9-yl)]-Coβ-adenosylcobamide 5'-phosphate + H2O -> Coα-[α-(adenin-7-yl)]-Coβ-adenosylcobamide + phosphate in the cytosol. alpha-ribazole phosphatase, encoded by SF0643.

Genes: SF2059, SF2060, SF0643